Limonene and pinene degradation in an organism or community that the file does not name
Subsystem of 1496.3076.PATRIC.KEGGprot.bhi (csbl/cdifficile_diet_interactions), a genome-scale metabolic model of an organism or community that the file does not name. It holds 3 reactions and 4 genes.
The model file names no subsystems; reactions are grouped by the subsystem or pathway that their identifiers have in BiGG, VMH, KEGG or MetaCyc, so a group may be only a fragment of its pathway.
Gene identifiers with a prefix, such as kphy:AOZ06_24390, appear to be sequence matches in KEGG and can belong to other species.

reaction | equation | compartment | EC | gene rule | PMID
rxn14136_c: 4-isopropenyl-7-methyloxepan-2-one lactonohydrolase | (4S,7R)-4-Isopropenyl-7-methyl-2-oxo-oxepanone + H2O => (3S)-6-Hydroxy-3-isopropenyl-heptanoate + H+ | cytosol | 3.1.1.83 | kphy:AOZ06_24390 or lmoi:VV02_16325 | -
rxn02772_c: Perillyl-alcohol:NAD+ oxidoreductase | Perillyl alcohol + NAD <=> Perillaldehyde + NADH + H+ | cytosol | 1.1.1.144 | ag:AAC25032 | -
rxn04234_c: Aldehyde:NAD+ oxidoreductase | H2O + NAD + Perillaldehyde <=> Perillic acid + NADH + 2 H+ | cytosol | 1.2.1.3 | cdc:CD196_2070 | -